Pyruvate metabolism in Lactococcus lactis
Subsystem of 1358.1413 (emmamglass/ProbioticsAndWomensHealth), a genome-scale metabolic model of Lactococcus lactis. It holds 12 reactions and 18 genes.
The model file names no subsystems; reactions are grouped by the subsystem or pathway that their identifiers have in BiGG, VMH, KEGG or MetaCyc, so a group may be only a fragment of its pathway.
Gene identifiers with a prefix, such as vfi:VF_A0640, appear to be sequence matches in KEGG and can belong to other species.

reaction | equation | compartment | EC | gene rule | PMID
rxn38132_c: (R)-S-Lactoylglutathione methylglyoxal-lyase (isomerizing) | (R)-S-Lactoylglutathione ⇌ GSH + 2-Oxopropanal | cytosol | 4.4.1.5 | vfi:VF_A0640 or llj:LG36_0510 or llk:LLKF_1384 or bhk:B4U37_11400 | -
rxn33079_c: Glyoxalase Ii | H2O + (R)-S-Lactoylglutathione ⇌ GSH + H+ + D-Lactate | cytosol | 3.1.2.6 | ahe:Arch_1358 or lla:L128550 or nmg:Nmag_0463 or phx:KGNDJEFE_00345 or ccb:Clocel_2069 | -
rxn08659_c: (R)-Lactate Hydro-Lyase | H2O + 2-Oxopropanal → H+ + D-Lactate | cytosol | 4.2.1.130 | amyc:CU254_23335 | -
rxn35452_c: L-Lactate Dehydrogenase (Ferricytochrome) | 2 Cytochrome c3+ + L-Lactate ⇌ 2 Cytochrome c2+ + Pyruvate + 2 H+ | cytosol | 1.1.2.3 | spiu:SPICUR_03650 | -
rxn34258_c: Pyruvate Formate Lyase | CoA + Pyruvate ⇌ Acetyl-CoA + Formate | cytosol | 2.3.1.54 | llj:LG36_0610 | -
rxn33484_c: Acetyl Adenylate:Coa Acetyltransferase | CoA + Acetyl adenylate ⇌ AMP + Acetyl-CoA + H+ | cytosol | 6.2.1.1 | llm:llmg_0627 | -
rxn01667_c: NTP:pyruvate O2-phosphotransferase | NTP + Pyruvate ⇌ NDP + Phosphoenolpyruvate + H+ | cytosol | 2.7.1.40 | lla:L0003 | -
rxn00152_c: Pyruvate:oxygen 2-oxidoreductase (phosphorylating) | O2 + Phosphate + Pyruvate + H+ → Acetylphosphate + CO2 + H2O2 | cytosol | 1.2.3.3 | llk:LLKF_2290 | -
rxn34196_c: Acylphosphatase | H2O + Acetylphosphate → Phosphate + Acetate + H+ | cytosol | 3.6.1.7 | lla:L196178 | -
rxn32413_c: ATP:acetate adenylyltransferase | ATP + Acetate → Acetyl adenylate + PPi | cytosol | 6.2.1.1 | llm:llmg_0627 | -
rxn37872_c: 'malic' enzyme | L-Malate + NAD ⇌ NADH + CO2 + Pyruvate | cytosol | 1.1.1.38, 1.1.1.39 | cac:CA_C1589 | -
rxn00229_c: (S)-Lactate:oxygen 2-oxidoreductase(decarboxylating) | O2 + L-Lactate → H2O + CO2 + Acetate | cytosol | 1.13.12.4 | spae:E2C16_10890 | -

Genes: llj:LG36_0610, vfi:VF_A0640, llj:LG36_0510, llk:LLKF_1384, bhk:B4U37_11400, lla:L0003, spiu:SPICUR_03650, ahe:Arch_1358, lla:L128550, nmg:Nmag_0463, phx:KGNDJEFE_00345, ccb:Clocel_2069, amyc:CU254_23335, llm:llmg_0627, spae:E2C16_10890, llk:LLKF_2290, lla:L196178, cac:CA_C1589